One subsystem of Gut microbiome atlas model msp_0427, a genome-scale metabolic model of [Eubacterium] sp. CAG:786 (metagenomic species pangenome msp_0427): 12 reactions.
The model file names no subsystems; reactions are grouped by the subsystem or pathway that their identifiers have in BiGG, VMH, KEGG or MetaCyc, so a group may be only a fragment of its pathway.

reaction | equation | compartment | EC | gene rule | PMID
ATP:pyruvate,orthophosphate phosphotransferase | PPi + AMP + Phosphoenolpyruvate -> ATP + Phosphate + Pyruvate + H+ | cytosol | 2.7.9.1 | - | -
Acetyl-CoA:formate C-acetyltransferase | CoA + Pyruvate -> Acetyl-CoA + Formate | cytosol | 2.3.1.54 | - | -
(S)-Malate:NADP+ oxidoreductase(oxaloacetate-decarboxylating) | NAD + L-Malate <-> NADH + CO2 + Pyruvate | cytosol | 1.1.1.38, 1.1.1.39, 1.1.1.40, 4.1.1.3 | - | -
(S)-Malate:NADP+ oxidoreductase(oxaloacetate-decarboxylating) | NADP + L-Malate <-> NADPH + CO2 + Pyruvate | cytosol | 1.1.1.38, 1.1.1.39, 1.1.1.40, 4.1.1.3 | - | -
(R)-Lactate:NAD+ oxidoreductase | NADH + Pyruvate + H+ -> NAD + D-Lactate | cytosol | 1.1.1.28 | - | -
Oxaloacetate carboxy-lyase | Oxaloacetate + H+ -> CO2 + Pyruvate | cytosol | 4.1.1.3 | - | -
Acetyl adenylate:CoA ligase (AMP-forming) | CoA + Acetyl adenylate -> AMP + Acetyl-CoA | cytosol | 6.2.1.1 | - | -
Acetate:CoA ligase (AMP-forming) | PPi + Acetyl adenylate -> ATP + Acetate + H+ | cytosol | 6.2.1.1 | - | -
Acetyl phosphate phosphohydrolase | H2O + Acetylphosphate -> Phosphate + Acetate + 2 H+ | cytosol | 3.6.1.7 | - | -
S-(2-Hydroxyacyl)glutathione hydrolase | H2O + (R)-S-Lactoylglutathione -> GSH + H+ + D-Lactate | cytosol | 3.1.2.6 | - | -
NTP:pyruvate O2-phosphotransferase | Phosphoenolpyruvate + NDP -> Pyruvate + NTP | cytosol | 2.7.1.40 | - | -
(R)-Lactaldehyde:NAD+ oxidoreductase | NADH + H+ + 2-Oxopropanal -> NAD + D-Lactaldehyde | cytosol | 1.1.1.78, 1.1.1.79, 1.1.1.21 | - | -

Subsystem: Pyruvate metabolism